2014_06_19_atp_synthase_only (marichards/methanococcus): Lysine biosynthesis
Organism: an organism or community that the file does not name
9 reactions and 5 genes.
The model file names no subsystems; reactions are grouped by the subsystem or pathway that their identifiers have in BiGG, VMH, KEGG or MetaCyc, so a group may be only a fragment of its pathway.

1. rxn03012 (rxn03012_c0), EC 3.5.99.-
   L-2-Amino-6-oxopimelate -> H + H2O + tetrahydrodipicolinate  (cytosol)

2. Acetyl-CoA:L-2,3,4,5-tetrahydrodipicolinate N2-acetyltransferase (rxn03030_c0), EC 2.3.1.89
   Acetyl-CoA + H2O + tetrahydrodipicolinate -> CoA + L-2-Acetamido-6-oxopimelate  (cytosol)
   Genes: mmp0350

3. Acetyl-L,L-diaminopimelate aminotransferase (rxn03086_c0), EC 2.6.1.-
   L-Glutamate + L-2-Acetamido-6-oxopimelate -> 2-Oxoglutarate + N-acetyl-LL-2_6-diaminopimelate  (cytosol)
   Genes: mmp1072

4. N6-Acetyl-LL-2,6-diaminoheptanedioate amidohydrolase (rxn01972_c0), EC 3.5.1.47
   H2O + N-acetyl-LL-2_6-diaminopimelate -> Acetate + LL-2_6-Diaminopimelate  (cytosol)

5. LL-2,6-Diaminoheptanedioate 2-epimerase (rxn01974_c0), EC 5.1.1.7
   LL-2_6-Diaminopimelate <-> meso-2_6-Diaminopimelate  (cytosol)
   Genes: mmp0917

6. meso-2,6-Diaminoheptanedioate carboxy-lyase (rxn00313_c0), EC 4.1.1.20
   H + meso-2_6-Diaminopimelate -> CO2 + L-Lysine  (cytosol)
   Genes: mmp1200

7. UDP-N-acetylmuramoyl-L-alanyl-D-glutamate:meso-2,6- (rxn02011_c0), EC 6.3.2.13
   ATP + meso-2_6-Diaminopimelate + UDP-N-acetylmuramoyl-L-alanyl-D-glutamate -> H + Phosphate + ADP + UDP-N-acetylmuramoyl-L-alanyl-D-gamma-glutamyl-meso-2-6-diaminopimelate  (cytosol)

8. UDP-N-acetylmuramoyl-L-alanyl-D-glutamyl-meso-2,6- (rxn03164_c0), EC 6.3.2.10, 6.3.2.15
   ATP + UDP-N-acetylmuramoyl-L-alanyl-D-gamma-glutamyl-meso-2-6-diaminopimelate + Ala-Ala -> H + Phosphate + ADP + UDP-N-acetylmuramoyl-L-alanyl-D-glutamyl-6-carboxy-L-lysyl-D-alanyl-_D-alanine  (cytosol)

9. 2,3,4,5-Tetrahydrodipicolinate:NADP+ oxidoreductase (rxn02929_c0), EC 1.3.1.26
   H + NADPH + Dihydrodipicolinate -> NADP + tetrahydrodipicolinate  (cytosol)
   Genes: mmp0923

Genes: mmp0917, mmp1200, mmp0350, mmp1072, mmp0923